One subsystem of AGORA2 Helicobacter pylori MALT, a genome-scale metabolic model of Helicobacter pylori MALT, version 2.01: 123 reactions and 11 genes.
Reactions are grouped by the subsystem they have in other AGORA2 strains.

1. S-adenosylhomocysteine nucleosidase, EC 3.2.2.9
   S-Adenosyl-L-homocysteine + Water => Adenine + S-Ribosyl-L-homocysteine  (cytoplasm)

2. 14-methyl-hexa-decanoyl-ACP[acyl-carrier-protein] transferase, EC 2.3.1.180
   14-methyl-hexa-decanoyl-ACP + Coenzyme A <=> acyl carrier protein + fa12coa,Anteiso-C17:0 CoA Anteisoheptadecanoyl-CoA  (cytoplasm)
   Genes: A607_RS03775

3. 2-methylbutanoyl-CoA[acyl-carrier-protein] transferase, EC 2.3.1.180
   2-methylbutanoyl-CoA(4-) + acyl carrier protein <=> 2-methylbutanoyl-ACP,2-methylbutyryl-ACP + Coenzyme A  (cytoplasm)
   Genes: A607_RS03775

4. 12-methyl-tetra-decanoyl-ACP[acyl-carrier-protein] transferase, EC 2.3.1.180
   12-methyl-tetra-decanoyl-ACP + Coenzyme A <=> acyl carrier protein + fa4coa,Anteiso-C15:0 CoA Anteisopentadecanoyl-CoA  (cytoplasm)
   Genes: A607_RS03775

5. 2-methylpropionyl-CoA[acyl-carrier-protein] transferase, EC 2.3.1.180
   acyl carrier protein + isobutyryl-CoA(4-) <=> 2-methylpropionyl-ACP,isobutyryl-ACP + Coenzyme A  (cytoplasm)
   Genes: A607_RS03775

6. 14-methyl-pentadecanoyl-ACP[acyl-carrier-protein] transferase, EC 2.3.1.180
   14-methyl-pentadecanoyl-ACP + Coenzyme A <=> acyl carrier protein + fa6coa,Iso-C16:0 CoA Isohexadecanoyl-CoA  (cytoplasm)
   Genes: A607_RS03775

7. 15-methyl-hexa-decanoyl-ACP[acyl-carrier-protein] transferase, EC 2.3.1.180
   15-methyl-hexa-decanoyl-ACP + Coenzyme A <=> acyl carrier protein + fa11coa, Iso-C17:0 CoA Isoheptadecanoyl-CoA  (cytoplasm)
   Genes: A607_RS03775

8. 13-methyl-tetra-decanoyl-ACP[acyl-carrier-protein] transferase, EC 2.3.1.180
   13-methyl-tetra-decanoyl-ACP + Coenzyme A <=> acyl carrier protein + fa3coa,Iso-C15:0 CoA Isopentadecanoyl-CoA  (cytoplasm)
   Genes: A607_RS03775

9. 12-methyl-tridecanoyl-ACP[acyl-carrier-protein] transferase, EC 2.3.1.180
   12-methyl-tridecanoyl-ACP + Coenzyme A <=> acyl carrier protein + fa1coa,Iso-C14:0 CoA Isotetradecanoyl-CoA  (cytoplasm)
   Genes: A607_RS03775

10. 3-methylbutanoyl-CoA[acyl-carrier-protein] transferase, EC 2.3.1.180
   acyl carrier protein + Isovaleryl-CoA <=> 3-methylbutanoyl-ACP,isovaleryl-ACP + Coenzyme A  (cytoplasm)
   Genes: A607_RS03775

11. hexadecanoyl-ACP[acyl-carrier-protein] transferase, EC 2.3.1.180
   Coenzyme A + Palmitoyl-ACP (n-C16:0ACP) <=> acyl carrier protein + Palmitoyl-CoA (n-C16:0CoA)  (cytoplasm)
   Genes: A607_RS03775

12. stearyl-ACP[acyl-carrier-protein] transferase, EC 2.3.1.180
   Coenzyme A + Octadecanoyl-ACP (n-C18:0ACP) <=> acyl carrier protein + Stearoyl-CoA (n-C18:0CoA)  (cytoplasm)
   Genes: A607_RS03775

13. tetradecanoyl-ACP[acyl-carrier-protein] transferase, EC 2.3.1.180
   Coenzyme A + Myristoyl-ACP (n-C14:0ACP) <=> acyl carrier protein + Tetradecanoyl-CoA (n-C14:0CoA)  (cytoplasm)
   Genes: A607_RS03775

14. myristoyl-1-acylglycerol-3-phosphate O-acyltransferase, EC 2.3.1.51
   1-tetradecanoyl-sn-glycerol 3-phosphate + Tetradecanoyl-CoA (n-C14:0CoA) => Coenzyme A + 1,2-ditetradecanoyl-sn-glycerol 3-phosphate  (cytoplasm)
   Genes: A607_RS07540

15. CDP-diacylglycerol synthetase (n-C14:0), EC 2.7.7.41
   CTP + proton + 1,2-ditetradecanoyl-sn-glycerol 3-phosphate => CDP-1,2-ditetradecanoylglycerol + Diphosphate  (cytoplasm)
   Genes: A607_RS04395

16. CDP-Diacylglycerol pyrophostatase (n-C14:0), EC 3.6.1.26
   CDP-1,2-ditetradecanoylglycerol + Water => CMP + 2 proton + 1,2-ditetradecanoyl-sn-glycerol 3-phosphate  (cytoplasm)
   Genes: A607_RS09505

17. Phosphatidylglycerol synthase (n-C14:0), EC 2.7.8.5
   CDP-1,2-ditetradecanoylglycerol + Glycerol 3-phosphate => CMP + proton + Phosphatidylglycerophosphate (ditetradecanoyl, n-C14:0)  (cytoplasm)
   Genes: A607_RS05460

18. phosphatidylglycerol phosphate phosphatase (n-C14:0), EC 3.1.3.27
   Water + Phosphatidylglycerophosphate (ditetradecanoyl, n-C14:0) => Phosphatidylglycerol (ditetradecanoyl, n-C14:0) + hydrogenphosphate  (cytoplasm)
   Genes: A607_RS08855

19. Phosphatidylserine syntase (n-C14:0), EC 2.7.8.8
   CDP-1,2-ditetradecanoylglycerol + L-serine => CMP + proton + phosphatidylserine (ditetradecanoyl, n-C14:0)  (cytoplasm)
   Genes: A607_RS05185

20. stearoyl-1-acylglycerol-3-phosphate O-acyltransferase, EC 2.3.1.51
   1-octadecanoyl-sn-glycerol 3-phosphate + Stearoyl-CoA (n-C18:0CoA) => Coenzyme A + 1,2-dioctadecanoyl-sn-glycerol 3-phosphate  (cytoplasm)
   Genes: A607_RS07540

21. CDP-diacylglycerol synthetase (n-C18:0), EC 2.7.7.41
   CTP + proton + 1,2-dioctadecanoyl-sn-glycerol 3-phosphate => CDP-1,2-dioctadecanoylglycerol + Diphosphate  (cytoplasm)
   Genes: A607_RS04395

22. CDP-Diacylglycerol pyrophostatase (n-C18:0), EC 3.6.1.26
   CDP-1,2-dioctadecanoylglycerol + Water => CMP + 2 proton + 1,2-dioctadecanoyl-sn-glycerol 3-phosphate  (cytoplasm)
   Genes: A607_RS09505

23. Phosphatidylglycerol synthase (n-C18:0), EC 2.7.8.5
   CDP-1,2-dioctadecanoylglycerol + Glycerol 3-phosphate => CMP + proton + Phosphatidylglycerophosphate (dioctadecanoyl, n-C18:0)  (cytoplasm)
   Genes: A607_RS05460

24. phosphatidylglycerol phosphate phosphatase (n-C18:0), EC 3.1.3.27
   Water + Phosphatidylglycerophosphate (dioctadecanoyl, n-C18:0) => Phosphatidylglycerol (dioctadecanoyl, n-C18:0) + hydrogenphosphate  (cytoplasm)
   Genes: A607_RS08855

25. stearoyl-cardiolipin synthase, EC 2.7.8.-
   2 Phosphatidylglycerol (dioctadecanoyl, n-C18:0) <=> cardiolipin (tetraoctadecanoyl, n-C18:0) + Glycerol  (cytoplasm)

26. anteisoheptadecanoyl-cardiolipin synthase, EC 2.7.8.-
   2 Phosphatidylglycerol (14-methyl-hexadecanoyl, anteiso-C17) <=> cardiolipin (14-methyl-hexadecanoyl, anteiso-C17) + Glycerol  (cytoplasm)

27. isoheptadecanoyl-cardiolipin synthase, EC 2.7.8.-
   2 Phosphatidylglycerol (15-methyl-hexadecanoyl, iso-C17) <=> cardiolipin (15-methyl-hexadecanoyl, iso-C17) + Glycerol  (cytoplasm)

28. Phosphatidylserine syntase (n-C18:0), EC 2.7.8.8
   CDP-1,2-dioctadecanoylglycerol + L-serine => CMP + proton + phosphatidylserine (dioctadecanoyl, n-C18:0)  (cytoplasm)
   Genes: A607_RS05185

29. Phosphatidylserine decarboxylase (n-C18:0), EC 4.1.1.65
   proton + phosphatidylserine (dioctadecanoyl, n-C18:0) => Carbon dioxide + phosphatidylethanolamine (dioctadecanoyl, n-C18:0)  (cytoplasm)

30. palmitoyl-1-acylglycerol-3-phosphate O-acyltransferase, EC 2.3.1.51
   1-hexadecanoyl-sn-glycerol 3-phosphate + Palmitoyl-CoA (n-C16:0CoA) => Coenzyme A + 1,2-dihexadecanoyl-sn-glycerol 3-phosphate  (cytoplasm)
   Genes: A607_RS07540

31. CDP-diacylglycerol synthetase (n-C16:0), EC 2.7.7.41
   CTP + proton + 1,2-dihexadecanoyl-sn-glycerol 3-phosphate => CDP-1,2-dihexadecanoylglycerol + Diphosphate  (cytoplasm)
   Genes: A607_RS04395

32. CDP-Diacylglycerol pyrophostatase (n-C16:0), EC 3.6.1.26
   CDP-1,2-dihexadecanoylglycerol + Water => CMP + 2 proton + 1,2-dihexadecanoyl-sn-glycerol 3-phosphate  (cytoplasm)
   Genes: A607_RS09505

33. Phosphatidylglycerol synthase (n-C16:0), EC 2.7.8.5
   CDP-1,2-dihexadecanoylglycerol + Glycerol 3-phosphate => CMP + proton + Phosphatidylglycerophosphate (dihexadecanoyl, n-C16:0)  (cytoplasm)
   Genes: A607_RS05460

34. phosphatidylglycerol phosphate phosphatase (n-C16:0), EC 3.1.3.27
   Water + Phosphatidylglycerophosphate (dihexadecanoyl, n-C16:0) => Phosphatidylglycerol (dihexadecanoyl, n-C16:0) + hydrogenphosphate  (cytoplasm)
   Genes: A607_RS08855

35. Phosphatidylserine syntase (n-C16:0), EC 2.7.8.8
   CDP-1,2-dihexadecanoylglycerol + L-serine => CMP + proton + phosphatidylserine (dihexadecanoyl, n-C16:0)  (cytoplasm)
   Genes: A607_RS05185

36. isotetradecanoyl-1-acylglycerol-3-phosphate O-acyltransferase, EC 2.3.1.51
   1-isotetradecanoyl-sn-glycerol 3-phosphate (12-methyl-tridecanoyl, iso-C14) + fa1coa,Iso-C14:0 CoA Isotetradecanoyl-CoA => Coenzyme A + proton + 1,2-diisotetradecanoyl-sn-glycerol 3-phosphate (12-methyl-tridecanoyl, iso-C14)  (cytoplasm)
   Genes: A607_RS07540

37. isotetradecanoyl-phosphatidate cytidylyltransferase, EC 2.7.7.41
   CTP + proton + 1,2-diisotetradecanoyl-sn-glycerol 3-phosphate (12-methyl-tridecanoyl, iso-C14) => CDP-1,2-diisotetradecanoylglycerol (12-methyl-tridecanoyl, iso-C14) + Diphosphate  (cytoplasm)
   Genes: A607_RS04395

38. isotetradecanoyl-CDPdiacylglycerolsn-glycerol-3-phosphate 3-phosphatidyltransferase, EC 2.7.8.5
   CDP-1,2-diisotetradecanoylglycerol (12-methyl-tridecanoyl, iso-C14) + Glycerol 3-phosphate => CMP + proton + Phosphatidylglycerophosphate (12-methyltridecanoyl, iso-C14)  (cytoplasm)
   Genes: A607_RS05460

39. isotetradecanoyl-Phosphatidylglycerophosphate phosphohydrolase, EC 3.1.3.27
   Water + Phosphatidylglycerophosphate (12-methyltridecanoyl, iso-C14) => Phosphatidylglycerol (12-methyltridecanoyl, iso-C14) + hydrogenphosphate  (cytoplasm)
   Genes: A607_RS08855

40. isotetradecanoyl-CDPdiacylglycerol-serine O-phosphatidyltransferase, EC 2.7.8.8
   CDP-1,2-diisotetradecanoylglycerol (12-methyl-tridecanoyl, iso-C14) + L-serine => CMP + proton + Phosphatidylserine (12-methyl-tridecanoyl, iso-C14)  (cytoplasm)
   Genes: A607_RS05185

41. isotetradecanoyl-glycerol-3-phosphate O-acyltransferase, EC 2.3.1.15
   Glycerol 3-phosphate + proton + fa1coa,Iso-C14:0 CoA Isotetradecanoyl-CoA => 1-isotetradecanoyl-sn-glycerol 3-phosphate (12-methyl-tridecanoyl, iso-C14) + Coenzyme A  (cytoplasm)
   Genes: A607_RS02805 and A607_RS04325

42. isopentadecanoyl-1-acylglycerol-3-phosphate O-acyltransferase, EC 2.3.1.51
   1-isopentadecanoyl-sn-glycerol 3-phosphate (13-methyl-tetradecanoyl, iso-C15) + fa3coa,Iso-C15:0 CoA Isopentadecanoyl-CoA => Coenzyme A + proton + 1,2-diisopentadecanoyl-sn-glycerol 3-phosphate (13-methyl-tetradecanoyl, iso-C15)  (cytoplasm)
   Genes: A607_RS07540

43. isopentadecanoyl-phosphatidate cytidylyltransferase, EC 2.7.7.41
   CTP + proton + 1,2-diisopentadecanoyl-sn-glycerol 3-phosphate (13-methyl-tetradecanoyl, iso-C15) => CDP-1,2-diisopentadecanoylglycerol (13-methyl-tetradecanoyl, iso-C15) + Diphosphate  (cytoplasm)
   Genes: A607_RS04395

44. isopentadecanoyl-CDPdiacylglycerolsn-glycerol-3-phosphate 3-phosphatidyltransferase, EC 2.7.8.5
   CDP-1,2-diisopentadecanoylglycerol (13-methyl-tetradecanoyl, iso-C15) + Glycerol 3-phosphate => CMP + proton + Phosphatidylglycerophosphate (13-methyltetradecanoyl, iso-C15)  (cytoplasm)
   Genes: A607_RS05460

45. isopentadecanoyl-Phosphatidylglycerophosphate phosphohydrolase, EC 3.1.3.27
   Water + Phosphatidylglycerophosphate (13-methyltetradecanoyl, iso-C15) => Phosphatidylglycerol (13-methyltetradecanoyl, iso-C15) + hydrogenphosphate  (cytoplasm)
   Genes: A607_RS08855

46. isopentadecanoyl-CDPdiacylglycerol-serine O-phosphatidyltransferase, EC 2.7.8.8
   CDP-1,2-diisopentadecanoylglycerol (13-methyl-tetradecanoyl, iso-C15) + L-serine => CMP + proton + Phosphatidylserine (13-methyl-tetradecanoyl, iso-C15)  (cytoplasm)
   Genes: A607_RS05185

47. isopentadecanoyl-glycerol-3-phosphate O-acyltransferase, EC 2.3.1.15
   Glycerol 3-phosphate + proton + fa3coa,Iso-C15:0 CoA Isopentadecanoyl-CoA => 1-isopentadecanoyl-sn-glycerol 3-phosphate (13-methyl-tetradecanoyl, iso-C15) + Coenzyme A  (cytoplasm)
   Genes: A607_RS04325 and A607_RS02805

48. isoheptadecanoyl-1-acylglycerol-3-phosphate O-acyltransferase, EC 2.3.1.51
   1-isoheptadecanoyl-sn-glycerol 3-phosphate (15-methyl-hexadecanoyl, iso-C17) + fa11coa, Iso-C17:0 CoA Isoheptadecanoyl-CoA => Coenzyme A + 1,2-diisoheptadecanoyl-sn-glycerol 3-phosphate (15-methyl-hexadecanoyl, iso-C17)  (cytoplasm)
   Genes: A607_RS07540

49. isoheptadecanoyl-phosphatidate cytidylyltransferase, EC 2.7.7.41
   CTP + proton + 1,2-diisoheptadecanoyl-sn-glycerol 3-phosphate (15-methyl-hexadecanoyl, iso-C17) => CDP-1,2-diisoheptadecanoylglycerol (15-methyl-hexadecanoyl, iso-C17) + Diphosphate  (cytoplasm)
   Genes: A607_RS04395

50. isoheptadecanoyl-CDPdiacylglycerolsn-glycerol-3-phosphate 3-phosphatidyltransferase, EC 2.7.8.5
   CDP-1,2-diisoheptadecanoylglycerol (15-methyl-hexadecanoyl, iso-C17) + Glycerol 3-phosphate => CMP + proton + Phosphatidylglycerophosphate (15-methyl-hexadecanoyl, iso-C17)  (cytoplasm)
   Genes: A607_RS05460

51. isoheptadecanoyl-Phosphatidylglycerophosphate phosphohydrolase, EC 3.1.3.27
   Water + Phosphatidylglycerophosphate (15-methyl-hexadecanoyl, iso-C17) => Phosphatidylglycerol (15-methyl-hexadecanoyl, iso-C17) + hydrogenphosphate  (cytoplasm)
   Genes: A607_RS08855

52. isoheptadecanoyl-CDPdiacylglycerol-serine O-phosphatidyltransferase, EC 2.7.8.8
   CDP-1,2-diisoheptadecanoylglycerol (15-methyl-hexadecanoyl, iso-C17) + L-serine => CMP + proton + Phosphatidylserine (15-methyl-hexadecanoyl, iso-C17)  (cytoplasm)
   Genes: A607_RS05185

53. isoheptadecanoyl-phosphatidylserine decarboxylase, EC 4.1.1.65
   proton + Phosphatidylserine (15-methyl-hexadecanoyl, iso-C17) => Carbon dioxide + Phosphatidylethanolamine (15-methyl-hexadecanoyl, iso-C17)  (cytoplasm)

54. isoheptadecanoyl-glycerol-3-phosphate O-acyltransferase, EC 2.3.1.15
   Glycerol 3-phosphate + fa11coa, Iso-C17:0 CoA Isoheptadecanoyl-CoA => 1-isoheptadecanoyl-sn-glycerol 3-phosphate (15-methyl-hexadecanoyl, iso-C17) + Coenzyme A  (cytoplasm)
   Genes: A607_RS02805 and A607_RS04325

55. isohexadecanoyl-1-acylglycerol-3-phosphate O-acyltransferase, EC 2.3.1.51
   1-isohexadecanoyl-sn-glycerol 3-phosphate (14-methyl-pentadecanoyl, iso-C16) + fa6coa,Iso-C16:0 CoA Isohexadecanoyl-CoA => Coenzyme A + proton + 1,2-diisohexadecanoyl-sn-glycerol 3-phosphate (14-methyl-pentadecanoyl, iso-C16)  (cytoplasm)
   Genes: A607_RS07540

56. isohexadecanoyl-phosphatidate cytidylyltransferase, EC 2.7.7.41
   CTP + proton + 1,2-diisohexadecanoyl-sn-glycerol 3-phosphate (14-methyl-pentadecanoyl, iso-C16) => CDP-1,2-diisohexadecanoylglycerol (14-methyl-pentadecanoyl, iso-C16) + Diphosphate  (cytoplasm)
   Genes: A607_RS04395

57. isohexadecanoyl-CDPdiacylglycerolsn-glycerol-3-phosphate 3-phosphatidyltransferase, EC 2.7.8.5
   CDP-1,2-diisohexadecanoylglycerol (14-methyl-pentadecanoyl, iso-C16) + Glycerol 3-phosphate => CMP + proton + Phosphatidylglycerophosphate (14-methylpentadecanoyl, iso-C16)  (cytoplasm)
   Genes: A607_RS05460

58. isohexadecanoyl-Phosphatidylglycerophosphate phosphohydrolase, EC 3.1.3.27
   Water + Phosphatidylglycerophosphate (14-methylpentadecanoyl, iso-C16) => Phosphatidylglycerol (14-methylpentadecanoyl, iso-C16) + hydrogenphosphate  (cytoplasm)
   Genes: A607_RS08855

59. isohexadecanoyl-CDPdiacylglycerol-serine O-phosphatidyltransferase, EC 2.7.8.8
   CDP-1,2-diisohexadecanoylglycerol (14-methyl-pentadecanoyl, iso-C16) + L-serine => CMP + proton + Phosphatidylserine (14-methyl-pentadecanoyl, iso-C16)  (cytoplasm)
   Genes: A607_RS05185

60. isohexadecanoyl-glycerol-3-phosphate O-acyltransferase, EC 2.3.1.15
   Glycerol 3-phosphate + proton + fa6coa,Iso-C16:0 CoA Isohexadecanoyl-CoA => 1-isohexadecanoyl-sn-glycerol 3-phosphate (14-methyl-pentadecanoyl, iso-C16) + Coenzyme A  (cytoplasm)
   Genes: A607_RS02805 and A607_RS04325

61. anteisopentadecanoyl-1-acylglycerol-3-phosphate O-acyltransferase, EC 2.3.1.51
   1-anteisopentadecanoyl-sn-glycerol 3-phosphate (12-methyl-tetradecanoyl, anteiso-C15) + fa4coa,Anteiso-C15:0 CoA Anteisopentadecanoyl-CoA => Coenzyme A + proton + 1,2-dianteisopentadecanoyl-sn-glycerol 3-phosphate (12-methyl-tetradecanoyl, anteiso-C15)  (cytoplasm)
   Genes: A607_RS07540

62. anteisopentadecanoyl-phosphatidate cytidylyltransferase, EC 2.7.7.41
   CTP + proton + 1,2-dianteisopentadecanoyl-sn-glycerol 3-phosphate (12-methyl-tetradecanoyl, anteiso-C15) => CDP-1,2-dianteisopentadecanoylglycerol (12-methyl-tetradecanoyl, anteiso-C15) + Diphosphate  (cytoplasm)
   Genes: A607_RS04395

63. anteisopentadecanoyl-CDPdiacylglycerolsn-glycerol-3-phosphate 3-phosphatidyltransferase, EC 2.7.8.5
   CDP-1,2-dianteisopentadecanoylglycerol (12-methyl-tetradecanoyl, anteiso-C15) + Glycerol 3-phosphate => CMP + proton + Phosphatidylglycerophosphate (12-methyl-tetradecanoyl, anteiso-C15)  (cytoplasm)
   Genes: A607_RS05460

64. anteisopentadecanoyl-Phosphatidylglycerophosphate phosphohydrolase, EC 3.1.3.27
   Water + Phosphatidylglycerophosphate (12-methyl-tetradecanoyl, anteiso-C15) => Phosphatidylglycerol (12-methyl-tetradecanoyl, anteiso-C15) + hydrogenphosphate  (cytoplasm)
   Genes: A607_RS08855

65. anteisopentadecanoyl-CDPdiacylglycerol-serine O-phosphatidyltransferase, EC 2.7.8.8
   CDP-1,2-dianteisopentadecanoylglycerol (12-methyl-tetradecanoyl, anteiso-C15) + L-serine => CMP + proton + Phosphatidylserine (12-methyl-tetradecanoyl, anteiso-C15)  (cytoplasm)
   Genes: A607_RS05185

66. anteisopentadecanoyl-glycerol-3-phosphate O-acyltransferase, EC 2.3.1.15
   fa4coa,Anteiso-C15:0 CoA Anteisopentadecanoyl-CoA + Glycerol 3-phosphate + proton => 1-anteisopentadecanoyl-sn-glycerol 3-phosphate (12-methyl-tetradecanoyl, anteiso-C15) + Coenzyme A  (cytoplasm)
   Genes: A607_RS02805 and A607_RS04325

67. anteisoheptadecanoyl-1-acylglycerol-3-phosphate O-acyltransferase, EC 2.3.1.51
   1-anteisoheptadecanoyl-sn-glycerol 3-phosphate (14-methyl-hexadecanoyl, anteiso-C17) + fa12coa,Anteiso-C17:0 CoA Anteisoheptadecanoyl-CoA => Coenzyme A + 1,2-dianteisoheptadecanoyl-sn-glycerol 3-phosphate (14-methyl-hexadecanoyl, anteiso-C17)  (cytoplasm)
   Genes: A607_RS07540

68. anteisoheptadecanoyl-phosphatidate cytidylyltransferase, EC 2.7.7.41
   CTP + proton + 1,2-dianteisoheptadecanoyl-sn-glycerol 3-phosphate (14-methyl-hexadecanoyl, anteiso-C17) => CDP-1,2-dianteisoheptadecanoylglycerol (14-methyl-hexadecanoyl, anteiso-C17) + Diphosphate  (cytoplasm)
   Genes: A607_RS04395

69. anteisoheptadecanoyl-CDPdiacylglycerolsn-glycerol-3-phosphate 3-phosphatidyltransferase, EC 2.7.8.5
   CDP-1,2-dianteisoheptadecanoylglycerol (14-methyl-hexadecanoyl, anteiso-C17) + Glycerol 3-phosphate => CMP + proton + Phosphatidylglycerophosphate (14-methyl-hexadecanoyl, anteiso-C17)  (cytoplasm)
   Genes: A607_RS05460

70. anteisoheptadecanoyl-Phosphatidylglycerophosphate phosphohydrolase, EC 3.1.3.27
   Water + Phosphatidylglycerophosphate (14-methyl-hexadecanoyl, anteiso-C17) => Phosphatidylglycerol (14-methyl-hexadecanoyl, anteiso-C17) + hydrogenphosphate  (cytoplasm)
   Genes: A607_RS08855

71. anteisoheptadecanoyl-CDPdiacylglycerol-serine O-phosphatidyltransferase, EC 2.7.8.8
   CDP-1,2-dianteisoheptadecanoylglycerol (14-methyl-hexadecanoyl, anteiso-C17) + L-serine => CMP + proton + Phosphatidylserine (14-methyl-hexadecanoyl, anteiso-C17)  (cytoplasm)
   Genes: A607_RS05185

72. anteisoheptadecanoyl-phosphatidylserine decarboxylase, EC 4.1.1.65
   proton + Phosphatidylserine (14-methyl-hexadecanoyl, anteiso-C17) => Carbon dioxide + Phosphatidylethanolamine (14-methyl-hexadecanoyl, anteiso-C17)  (cytoplasm)

73. anteisoheptadecanoyl-glycerol-3-phosphate O-acyltransferase, EC 2.3.1.15
   fa12coa,Anteiso-C17:0 CoA Anteisoheptadecanoyl-CoA + Glycerol 3-phosphate => 1-anteisoheptadecanoyl-sn-glycerol 3-phosphate (14-methyl-hexadecanoyl, anteiso-C17) + Coenzyme A  (cytoplasm)
   Genes: A607_RS04325 and A607_RS02805

74. 6-carboxyhexanoate-CoA ligase, EC 6.2.1.14
   ATP + Coenzyme A + Pimelate => AMP + Pimeloyl-CoA + Diphosphate  (cytoplasm)

75. diacylglycerol kinase (n-C12:0), EC 2.7.1.107
   1,2-Diacyl-sn-glycerol (didodecanoyl, n-C12:0) + ATP => ADP + proton + 1,2-didodecanoyl-sn-glycerol 3-phosphate  (cytoplasm)
   Genes: A607_RS08675

76. CDP-diacylglycerol synthetase (n-C12:0), EC 2.7.7.41
   CTP + proton + 1,2-didodecanoyl-sn-glycerol 3-phosphate => CDP-1,2-didodecanoylglycerol + Diphosphate  (cytoplasm)
   Genes: A607_RS04395

77. CDP-Diacylglycerol pyrophostatase (n-C12:0), EC 3.6.1.26
   CDP-1,2-didodecanoylglycerol + Water => CMP + 2 proton + 1,2-didodecanoyl-sn-glycerol 3-phosphate  (cytoplasm)
   Genes: A607_RS09505

78. Phosphatidylglycerol synthase (n-C12:0), EC 2.7.8.5
   CDP-1,2-didodecanoylglycerol + Glycerol 3-phosphate => CMP + proton + Phosphatidylglycerophosphate (didodecanoyl, n-C12:0)  (cytoplasm)
   Genes: A607_RS05460

79. phosphatidylglycerol phosphate phosphatase (n-C14:0), EC 3.1.3.27
   Water + Phosphatidylglycerophosphate (didodecanoyl, n-C12:0) => Phosphatidylglycerol (didodecanoyl, n-C12:0) + hydrogenphosphate  (cytoplasm)
   Genes: A607_RS08855

80. Phosphatidylserine syntase (n-C12:0), EC 2.7.8.8
   CDP-1,2-didodecanoylglycerol + L-serine => CMP + proton + phosphatidylserine (didodecanoyl, n-C12:0)  (cytoplasm)
   Genes: A607_RS05185

81. diacylglycerol kinase (n-C14:0), EC 2.7.1.107
   1,2-Diacyl-sn-glycerol (ditetradecanoyl, n-C14:0) + ATP => ADP + proton + 1,2-ditetradecanoyl-sn-glycerol 3-phosphate  (cytoplasm)
   Genes: A607_RS08675

82. diacylglycerol kinase (n-C14:1), EC 2.7.1.107
   1,2-Diacyl-sn-glycerol (ditetradec-7-enoyl, n-C14:1) + ATP => ADP + proton + 1,2-ditetradec-7-enoyl-sn-glycerol 3-phosphate  (cytoplasm)
   Genes: A607_RS08675

83. CDP-diacylglycerol synthetase (n-C14:1), EC 2.7.7.41
   CTP + proton + 1,2-ditetradec-7-enoyl-sn-glycerol 3-phosphate => CDP-1,2-ditetradec-7-enoylglycerol + Diphosphate  (cytoplasm)
   Genes: A607_RS04395

84. CDP-Diacylglycerol pyrophostatase (n-C14:1), EC 3.6.1.26
   CDP-1,2-ditetradec-7-enoylglycerol + Water => CMP + 2 proton + 1,2-ditetradec-7-enoyl-sn-glycerol 3-phosphate  (cytoplasm)
   Genes: A607_RS09505

85. Phosphatidylglycerol synthase (n-C14:1), EC 2.7.8.5
   CDP-1,2-ditetradec-7-enoylglycerol + Glycerol 3-phosphate => CMP + proton + Phosphatidylglycerophosphate (ditetradec-7-enoyl, n-C14:1)  (cytoplasm)
   Genes: A607_RS05460

86. phosphatidylglycerol phosphate phosphatase (n-C14:1), EC 3.1.3.27
   Water + Phosphatidylglycerophosphate (ditetradec-7-enoyl, n-C14:1) => Phosphatidylglycerol (ditetradec-7-enoyl, n-C14:1) + hydrogenphosphate  (cytoplasm)
   Genes: A607_RS08855

87. Phosphatidylserine syntase (n-C14:1), EC 2.7.8.8
   CDP-1,2-ditetradec-7-enoylglycerol + L-serine => CMP + proton + phosphatidylserine (ditetradec-7-enoyl, n-C14:1)  (cytoplasm)
   Genes: A607_RS05185

88. diacylglycerol kinase (n-C16:0), EC 2.7.1.107
   1,2-Diacyl-sn-glycerol (dihexadecanoyl, n-C16:0) + ATP => ADP + proton + 1,2-dihexadecanoyl-sn-glycerol 3-phosphate  (cytoplasm)
   Genes: A607_RS08675

89. diacylglycerol kinase (n-C16:1), EC 2.7.1.107
   1,2-Diacyl-sn-glycerol (dihexadec-9-enoyl, n-C16:1) + ATP => ADP + proton + 1,2-dihexadec-9-enoyl-sn-glycerol 3-phosphate  (cytoplasm)
   Genes: A607_RS08675

90. CDP-diacylglycerol synthetase (n-C16:1), EC 2.7.7.41
   CTP + proton + 1,2-dihexadec-9-enoyl-sn-glycerol 3-phosphate => CDP-1,2-dihexadec-9-enoylglycerol + Diphosphate  (cytoplasm)
   Genes: A607_RS04395

91. CDP-Diacylglycerol pyrophostatase (n-C16:1), EC 3.6.1.26
   CDP-1,2-dihexadec-9-enoylglycerol + Water => CMP + 2 proton + 1,2-dihexadec-9-enoyl-sn-glycerol 3-phosphate  (cytoplasm)
   Genes: A607_RS09505

92. Phosphatidylglycerol synthase (n-C16:1), EC 2.7.8.5
   CDP-1,2-dihexadec-9-enoylglycerol + Glycerol 3-phosphate => CMP + proton + Phosphatidylglycerophosphate (dihexadec-9-enoyl, n-C16:1)  (cytoplasm)
   Genes: A607_RS05460

93. phosphatidylglycerol phosphate phosphatase (n-C16:1), EC 3.1.3.27
   Water + Phosphatidylglycerophosphate (dihexadec-9-enoyl, n-C16:1) => Phosphatidylglycerol (dihexadec-9-enoyl, n-C16:1) + hydrogenphosphate  (cytoplasm)
   Genes: A607_RS08855

94. Phosphatidylserine syntase (n-C16:1), EC 2.7.8.8
   CDP-1,2-dihexadec-9-enoylglycerol + L-serine => CMP + proton + phosphatidylserine (dihexadec-9-enoyl, n-C16:1)  (cytoplasm)
   Genes: A607_RS05185

95. diacylglycerol kinase (n-C18:0), EC 2.7.1.107
   1,2-Diacyl-sn-glycerol (dioctadecanoyl, n-C18:0) + ATP => ADP + proton + 1,2-dioctadecanoyl-sn-glycerol 3-phosphate  (cytoplasm)
   Genes: A607_RS08675

96. diacylglycerol kinase (n-C18:1), EC 2.7.1.107
   1,2-Diacyl-sn-glycerol (dioctadec-11-enoyl, n-C18:1) + ATP => ADP + proton + 1,2-dioctadec-11-enoyl-sn-glycerol 3-phosphate  (cytoplasm)
   Genes: A607_RS08675

97. CDP-diacylglycerol synthetase (n-C18:1), EC 2.7.7.41
   CTP + proton + 1,2-dioctadec-11-enoyl-sn-glycerol 3-phosphate => CDP-1,2-dioctadec-11-enoylglycerol + Diphosphate  (cytoplasm)
   Genes: A607_RS04395

98. CDP-Diacylglycerol pyrophostatase (n-C18:1), EC 3.6.1.26
   CDP-1,2-dioctadec-11-enoylglycerol + Water => CMP + 2 proton + 1,2-dioctadec-11-enoyl-sn-glycerol 3-phosphate  (cytoplasm)
   Genes: A607_RS09505

99. Phosphatidylglycerol synthase (n-C18:1), EC 2.7.8.5
   CDP-1,2-dioctadec-11-enoylglycerol + Glycerol 3-phosphate => CMP + proton + Phosphatidylglycerophosphate (dioctadec-11-enoyl, n-C18:1)  (cytoplasm)
   Genes: A607_RS05460

100. phosphatidylglycerol phosphate phosphatase (n-C18:1), EC 3.1.3.27
   Water + Phosphatidylglycerophosphate (dioctadec-11-enoyl, n-C18:1) => Phosphatidylglycerol (dioctadec-11-enoyl, n-C18:1) + hydrogenphosphate  (cytoplasm)
   Genes: A607_RS08855

101. Phosphatidylserine syntase (n-C18:1), EC 2.7.8.8
   CDP-1,2-dioctadec-11-enoylglycerol + L-serine => CMP + proton + phosphatidylserine (dioctadec-11-enoyl, n-C18:1)  (cytoplasm)
   Genes: A607_RS05185

102. glycerol-3-phosphate acyltransferase (C12:0), EC 2.3.1.15
   Dodecanoyl-ACP (n-C12:0ACP) + Glycerol 3-phosphate => 1-acyl-sn-glycerol 3-phosphate(2-) + acyl carrier protein  (cytoplasm)
   Genes: A607_RS04325 and A607_RS02805

103. 1-tetradecanoyl-sn-glycerol 3-phosphate O-acyltransferase (n-C12:0), EC 2.3.1.51
   1-acyl-sn-glycerol 3-phosphate(2-) + Dodecanoyl-ACP (n-C12:0ACP) => acyl carrier protein + 1,2-didodecanoyl-sn-glycerol 3-phosphate  (cytoplasm)
   Genes: A607_RS07540

104. glycerol-3-phosphate acyltransferase (C14:0), EC 2.3.1.15
   Glycerol 3-phosphate + Myristoyl-ACP (n-C14:0ACP) => 1-tetradecanoyl-sn-glycerol 3-phosphate + acyl carrier protein  (cytoplasm)
   Genes: A607_RS02805 and A607_RS04325

105. 1-tetradecanoyl-sn-glycerol 3-phosphate O-acyltransferase (n-C14:0), EC 2.3.1.51
   1-tetradecanoyl-sn-glycerol 3-phosphate + Myristoyl-ACP (n-C14:0ACP) => acyl carrier protein + 1,2-ditetradecanoyl-sn-glycerol 3-phosphate  (cytoplasm)
   Genes: A607_RS07540

106. glycerol-3-phosphate acyltransferase (C14:1), EC 2.3.1.15
   Glycerol 3-phosphate + cis-tetradec-7-enoyl-[acyl-carrier protein] (n-C14:1) => 1-tetradec-7-enoyl-sn-glycerol 3-phosphate + acyl carrier protein  (cytoplasm)
   Genes: A607_RS02805 and A607_RS04325

107. 1-tetradec-7-enoyl-sn-glycerol 3-phosphate O-acyltransferase (n-C14:1), EC 2.3.1.51
   1-tetradec-7-enoyl-sn-glycerol 3-phosphate + cis-tetradec-7-enoyl-[acyl-carrier protein] (n-C14:1) => acyl carrier protein + 1,2-ditetradec-7-enoyl-sn-glycerol 3-phosphate  (cytoplasm)
   Genes: A607_RS07540

108. glycerol-3-phosphate acyltransferase (C16:0), EC 2.3.1.15
   Glycerol 3-phosphate + Palmitoyl-ACP (n-C16:0ACP) => 1-hexadecanoyl-sn-glycerol 3-phosphate + acyl carrier protein  (cytoplasm)
   Genes: A607_RS02805 and A607_RS04325

109. 1-hexadecanoyl-sn-glycerol 3-phosphate O-acyltransferase (n-C16:0), EC 2.3.1.51
   1-hexadecanoyl-sn-glycerol 3-phosphate + Palmitoyl-ACP (n-C16:0ACP) => acyl carrier protein + 1,2-dihexadecanoyl-sn-glycerol 3-phosphate  (cytoplasm)
   Genes: A607_RS07540

110. glycerol-3-phosphate acyltransferase (C16:1), EC 2.3.1.15
   Glycerol 3-phosphate + cis-hexadec-9-enoyl-[acyl-carrier protein] (n-C16:1) => 1-hexadec-9-enoyl-sn-glycerol 3-phosphate + acyl carrier protein  (cytoplasm)
   Genes: A607_RS04325 and A607_RS02805

111. 1-hexadec-7-enoyl-sn-glycerol 3-phosphate O-acyltransferase (n-C16:1), EC 2.3.1.51
   1-hexadec-9-enoyl-sn-glycerol 3-phosphate + cis-hexadec-9-enoyl-[acyl-carrier protein] (n-C16:1) => acyl carrier protein + 1,2-dihexadec-9-enoyl-sn-glycerol 3-phosphate  (cytoplasm)
   Genes: A607_RS07540

112. glycerol-3-phosphate acyltransferase (C18:0), EC 2.3.1.15
   Glycerol 3-phosphate + Octadecanoyl-ACP (n-C18:0ACP) => 1-octadecanoyl-sn-glycerol 3-phosphate + acyl carrier protein  (cytoplasm)
   Genes: A607_RS02805 and A607_RS04325

113. 1-octadecanoyl-sn-glycerol 3-phosphate O-acyltransferase (n-C18:0), EC 2.3.1.51
   1-octadecanoyl-sn-glycerol 3-phosphate + Octadecanoyl-ACP (n-C18:0ACP) => acyl carrier protein + 1,2-dioctadecanoyl-sn-glycerol 3-phosphate  (cytoplasm)
   Genes: A607_RS07540

114. glycerol-3-phosphate acyltransferase (C18:1), EC 2.3.1.15
   Glycerol 3-phosphate + cis-octadec-11-enoyl-[acyl-carrier protein] (n-C18:1) => 1-octadec-11-enoyl-sn-glycerol 3-phosphate + acyl carrier protein  (cytoplasm)
   Genes: A607_RS02805 and A607_RS04325

115. 1-octadec-7-enoyl-sn-glycerol 3-phosphate O-acyltransferase (n-C18:1), EC 2.3.1.51
   1-octadec-11-enoyl-sn-glycerol 3-phosphate + cis-octadec-11-enoyl-[acyl-carrier protein] (n-C18:1) => acyl carrier protein + 1,2-dioctadec-11-enoyl-sn-glycerol 3-phosphate  (cytoplasm)
   Genes: A607_RS07540

116. Glycerol-3-Phosphate Dehydrogenase (NAD), EC 1.1.1.94
   Glycerol 3-phosphate + Nicotinamide adenine dinucleotide <=> Dihydroxyacetone phosphate + proton + Nicotinamide adenine dinucleotide - reduced  (cytoplasm)
   Genes: A607_RS05775

117. glycerol-3-phosphate dehydrogenase (NADP), EC 1.1.1.94
   Glycerol 3-phosphate + Nicotinamide adenine dinucleotide phosphate => Dihydroxyacetone phosphate + proton + Nicotinamide adenine dinucleotide phosphate - reduced  (cytoplasm)
   Genes: A607_RS05775

118. anteisoheptadecanoyl-Diacylglycerol kinase, EC 2.7.1.107
   1,2-Dianteisoheptadecanoyl-sn-glycerol + ATP => ADP + proton + 1,2-dianteisoheptadecanoyl-sn-glycerol 3-phosphate (14-methyl-hexadecanoyl, anteiso-C17)  (cytoplasm)
   Genes: A607_RS08675

119. anteisopentadecanoyl-Diacylglycerol kinase, EC 2.7.1.107
   1,2-Dianteisopentadecanoyl-sn-glycerol + ATP => ADP + proton + 1,2-dianteisopentadecanoyl-sn-glycerol 3-phosphate (12-methyl-tetradecanoyl, anteiso-C15)  (cytoplasm)
   Genes: A607_RS08675

120. isoheptadecanoyl-Diacylglycerol kinase, EC 2.7.1.107
   1,2-Diisoheptadecanoyl-sn-glycerol + ATP => ADP + proton + 1,2-diisoheptadecanoyl-sn-glycerol 3-phosphate (15-methyl-hexadecanoyl, iso-C17)  (cytoplasm)
   Genes: A607_RS08675

121. isohexadecanoyl-Diacylglycerol kinase, EC 2.7.1.107
   1,2-Diisohexadecanoyl-sn-glycerol + ATP => ADP + proton + 1,2-diisohexadecanoyl-sn-glycerol 3-phosphate (14-methyl-pentadecanoyl, iso-C16)  (cytoplasm)
   Genes: A607_RS08675

122. isopentadecanoyl-Diacylglycerol kinase, EC 2.7.1.107
   1,2-Diisopentadecanoyl-sn-glycerol + ATP => ADP + proton + 1,2-diisopentadecanoyl-sn-glycerol 3-phosphate (13-methyl-tetradecanoyl, iso-C15)  (cytoplasm)
   Genes: A607_RS08675

123. isotetradecanoyl-Diacylglycerol kinase, EC 2.7.1.107
   1,2-Diisotetradecanoyl-sn-glycerol + ATP => ADP + proton + 1,2-diisotetradecanoyl-sn-glycerol 3-phosphate (12-methyl-tridecanoyl, iso-C14)  (cytoplasm)
   Genes: A607_RS08675

Genes: A607_RS03775, A607_RS07540, A607_RS09505, A607_RS08675, A607_RS04395, A607_RS04325, A607_RS02805, A607_RS05775, A607_RS08855, A607_RS05460, A607_RS05185

Subsystem: Glycerophospholipid metabolism